Monoterpenoid biosynthesis in Halorhabdus utahensis (strain DSM 12940 / JCM 11049 / AX-2)
Subsystem of Path2Models BMID000000140902, a genome-scale metabolic model of Halorhabdus utahensis (strain DSM 12940 / JCM 11049 / AX-2). It holds 2 reactions.
The model assigns no subsystems; reactions are grouped by the KEGG pathway of their KEGG reaction, so a group may be only a fragment of its pathway. Arrows are two-way because the pipeline did not curate directions.

1. geranyl-diphosphate diphosphate-lyase [(3S)-linalool-forming], EC 4.2.3.-, 4.2.3.25
   Geranyl diphosphate + H2O <-> diphosphate(3-) + (S)-linalool  (intracellular)

2. geranyl-diphosphate diphosphate-lyase [(3R)-linalool-forming], EC 4.2.3.26
   Geranyl diphosphate + H2O <-> diphosphate(3-) + (R)-linalool  (intracellular)